Cyanoamino acid metabolism - Corynebacterium sp. sy039
KEGG pathway cory00460
Organism: Corynebacterium sp. sy039 (Prokaryotes > Bacteria > Actinomycetota > Corynebacterium)
Genes are placed on KEGG's reference pathway by orthology. The organism may not use every step.
Class: Metabolism > Metabolism of other amino acids

[Reactions]
* L-Asparagine => L-Aspartate. L-Asparagine + H2O <=> L-Aspartate + Ammonia (R00485, EC 3.5.1.1). Catalysed by L-asparaginase: FQV43_06825.
* 3-Cyano-L-alanine => gamma-Glutamyl-beta-cyanoalanine. 3-Cyano-L-alanine + L-Glutamate <=> gamma-Glutamyl-beta-cyanoalanine + H2O (R03970, EC 2.3.2.2). Catalysed by gamma-glutamyltranspeptidase / glutathione hydrolase: ggt (FQV43_01610).
* 3-Aminopropiononitrile => gamma-Glutamyl-beta-aminopropiononitrile. 3-Aminopropiononitrile + L-Glutamate <=> gamma-Glutamyl-beta-aminopropiononitrile + H2O (R03971, EC 2.3.2.2). Catalysed by gamma-glutamyltranspeptidase / glutathione hydrolase: ggt.
* Glycine <=> L-Serine. 5,10-Methylenetetrahydrofolate + Glycine + H2O <=> Tetrahydrofolate + L-Serine (R00945, EC 2.1.2.1). Catalysed by glycine hydroxymethyltransferase: FQV43_03255.
